Glycerophospholipid metabolism in Mycoplasma agalactiae (strain PG2)
Subsystem of Path2Models BMID000000141876, a genome-scale metabolic model of Mycoplasma agalactiae (strain PG2). It holds 7 reactions and 11 genes.
The model assigns no subsystems; reactions are grouped by the KEGG pathway of their KEGG reaction, so a group may be only a fragment of its pathway. Arrows are two-way because the pipeline did not curate directions.

1. sn-Glycerol-3-phosphate:NAD+ 2-oxidoreductase, EC 1.1.1.261, 1.1.1.8, 1.1.1.94
   H(+) + NADH(2-) + glycerone phosphate <=> sn-glycerol 3-phosphate(2-) + NAD(+)  (intracellular)
   Genes: MAG_RS00265

2. acyl-CoA:sn-glycerol-3-phosphate 1-O-acyltransferase, EC 2.3.1.15
   CoA + 1-acyl-sn-glycerol 3-phosphate <=> acyl-CoA + sn-glycerol 3-phosphate(2-)  (intracellular)
   Genes: plsY or plsX or MetaCyc_GC0J_408_MONOMER

3. acyl-CoA:1-acyl-sn-glycerol-3-phosphate 2-O-acyltransferase, EC 2.3.1.51
   a 1,2-diacylglycerol-3-phosphate + CoA <=> 1-acyl-sn-glycerol 3-phosphate + acyl-CoA  (intracellular)
   Genes: MAG_RS03685 or MetaCyc_GC0J_836_MONOMER

4. sn-Glycerol-3-phosphate:NADP+ 2-oxidoreductase, EC 1.1.1.261, 1.1.1.94
   H(+) + NADPH + glycerone phosphate <=> NADP(+) + sn-glycerol 3-phosphate(2-)  (intracellular)
   Genes: MAG_RS00265 or MetaCyc_GC0J_53_MONOMER

5. CDP-diacylglycerol:sn-glycerol-3-phosphate 3-phosphatidyltransferase, EC 2.7.8.5
   H(+) + CMP + 3-(3-sn-phosphatidyl)-sn-glycerol 1-phosphate <=> a CDP-diacylglycerol + sn-glycerol 3-phosphate(2-)  (intracellular)
   Genes: pgsA or MetaCyc_GC0J_792_MONOMER

6. CTP:phosphatidate cytidyltransferase, EC 2.7.7.41
   H(+) + diphosphate(3-) + a CDP-diacylglycerol <=> H(+) + a 1,2-diacylglycerol-3-phosphate + CTP(3-)  (intracellular)
   Genes: MAG_RS03530 or MetaCyc_GC0J_793_MONOMER

7. Phosphatidylglycerophosphate phosphohydrolase, EC 3.1.3.27
   H2O + 3-(3-sn-phosphatidyl)-sn-glycerol 1-phosphate <=> sn-glycerol 3-phosphate(2-) + phosphate  (intracellular)